lane821s003041_shovill (franciscozorrilla/soil_auxo): Methylglyoxal Metabolism
Organism: an organism or community that the file does not name
4 reactions and 3 genes.
The model file names no subsystems; reactions are grouped by the subsystem or pathway that their identifiers have in BiGG, VMH, KEGG or MetaCyc, so a group may be only a fragment of its pathway.

- Aminoacetone + H2O + O2 -> Hydrogen peroxide + Methylglyoxal + Ammonium in the cytosol. Aminoacetone:oxygen oxidoreductase(deaminating)(flavin-containing) (EC 1.4.3.21, 1.4.3.4, 1.4.3.6), no gene assigned.
- Reduced glutathione + Methylglyoxal -> (R)-S-Lactoylglutathione in the cytosol. Lactoylglutathione lyase (EC 4.4.1.5), encoded by contig00003_189.
- H2O + (R)-S-Lactoylglutathione -> Reduced glutathione + H+ + D-Lactate in the cytosol. Hydroxyacylglutathione hydrolase (EC 3.1.2.6), encoded by contig00006_184.
- Dihydroxyacetone phosphate -> Methylglyoxal + Phosphate in the cytosol. Methylglyoxal synthase (EC 4.2.3.3), encoded by contig00018_38 (can also be spontaneous).